A KEGG organism pathway
Organism: Gordonia sp. NB41Y (Prokaryotes > Bacteria > Actinomycetota > Gordonia)
Genes are placed on KEGG's reference pathway by orthology. The organism may not use every step.
Only part of this genome's gene assignments is listed here.

Reactions:
  Glycerol => sn-Glycerol 3-phosphate. ATP + Glycerol <=> ADP + sn-Glycerol 3-phosphate (R00847, EC 2.7.1.30). Catalysed by glycerol kinase: glpK (Q9K23_04530).

The pathway described above: Glycerolipid metabolism - Gordonia sp. NB41Y
KEGG pathway gon00561
Class: Metabolism > Lipid metabolism
